Fructose and mannose metabolism in Staphylococcus aureus (strain JH1)
Subsystem of Path2Models BMID000000140843, a genome-scale metabolic model of Staphylococcus aureus (strain JH1). It holds 14 reactions and 16 genes.
The model assigns no subsystems; reactions are grouped by the KEGG pathway of their KEGG reaction, so a group may be only a fragment of its pathway. Arrows are two-way because the pipeline did not curate directions.

- D-fructofuranose 1,6-bisphosphate(4-) ⇌ D-glyceraldehyde 3-phosphate + glycerone phosphate in the intracellular. D-fructose-1,6-bisphosphate D-glyceraldehyde-3-phosphate-lyase (glycerone-phosphate-forming) (EC 4.1.2.13), encoded by SaurJH1_2199 or SaurJH1_2682. KEGG R01068, R01070.
- glycerone phosphate ⇌ D-glyceraldehyde 3-phosphate in the intracellular. D-glyceraldehyde-3-phosphate aldose-ketose-isomerase (EC 5.3.1.1), encoded by SaurJH1_0815. KEGG R01015.
- D-glyceraldehyde + glycerone phosphate ⇌ D-fructofuranose 1-phosphate(2-) in the intracellular. D-Fructose 1-phosphate D-glyceraldehyde-3-phosphate-lyase (EC 4.1.2.13), encoded by SaurJH1_2199 or SaurJH1_2682. KEGG R02568.
- 2 H(+) + Protein histidine + D-fructofuranose 1-phosphate(2-) ⇌ beta-D-fructofuranose + Protein N(pi)-phospho-L-histidine in the intracellular. Protein-N(pai)-phosphohistidine:sugar N(pai)-phosphotransferase (EC 2.7.1.69), encoded by SaurJH1_0740 or SaurJH1_2721. KEGG R03232.
- 2 H(+) + Protein histidine + D-sorbitol-6-phosphate ⇌ D-mannitol + Protein N(pi)-phospho-L-histidine in the intracellular. Protein-N(pai)-phosphohistidine:sugar N(pai)-phosphotransferase (EC 2.7.1.69), encoded by SaurJH1_2226 or SaurJH1_2228. KEGG R02704.
- H(+) + NADH(2-) + beta-D-fructofuranose ⇌ D-glucitol + NAD(+) in the intracellular. D-Glucitol:NAD+ 2-oxidoreductase (EC 1.1.1.12, 1.1.1.14, 1.1.1.15, 1.1.1.9), encoded by SaurJH1_0239 or SaurJH1_0241. KEGG R00875.
- H(+) + NADH(2-) + beta-D-fructofuranose 6-phosphate(2-) ⇌ NAD(+) + D-sorbitol-6-phosphate in the intracellular. D-Mannitol-1-phosphate:NAD+ 5-oxidoreductase (EC 1.1.1.140, 1.1.1.17), encoded by SaurJH1_2229. KEGG R00758, R02703.
- H(+) + ADP + beta-D-fructofuranose 6-phosphate(2-) ⇌ beta-D-fructofuranose + ATP in the intracellular. ATP:D-fructose 6-phosphotransferase (EC 2.7.1.1, 2.7.1.4), encoded by SaurJH1_2113. KEGG R00760, R00867.
- H(+) + ADP + D-fructofuranose 1-phosphate(2-) ⇌ beta-D-fructofuranose + ATP in the intracellular. ATP:D-fructose 1-phosphotransferase (EC 2.7.1.3), encoded by SaurJH1_0740 or SaurJH1_2721. KEGG R00866.
- H(+) + D-fructofuranose 1,6-bisphosphate(4-) + ADP ⇌ ATP + D-fructofuranose 1-phosphate(2-) in the intracellular. ATP:D-fructose-1-phosphate 6-phosphotransferase (EC 2.7.1.56), encoded by SaurJH1_0739. KEGG R02071.
- H(+) + D-fructofuranose 1,6-bisphosphate(4-) + ADP ⇌ ATP + beta-D-fructofuranose 6-phosphate(2-) in the intracellular. ATP:D-fructose-6-phosphate 1-phosphotransferase (EC 2.7.1.11), encoded by SaurJH1_1789 or SaurJH1_2591. KEGG R00756, R04779.
- H2O + D-fructofuranose 1,6-bisphosphate(4-) ⇌ beta-D-fructofuranose 6-phosphate(2-) + phosphate in the intracellular. D-Fructose-1,6-bisphosphate 1-phosphohydrolase (EC 3.1.3.11), encoded by SaurJH1_2591 or SaurJH1_1789. KEGG R00762, R04780.
- beta-D-fructofuranose 6-phosphate(2-) ⇌ D-mannopyranose 6-phosphate(2-) in the intracellular. D-mannose-6-phosphate aldose-ketose-isomerase (EC 5.3.1.8), encoded by SaurJH1_2217 or SaurJH1_2722. KEGG R00772, R01819.
- H(+) + D-fructofuranose 1,6-bisphosphate(4-) + phosphate ⇌ diphosphate(3-) + beta-D-fructofuranose 6-phosphate(2-) in the intracellular. diphosphate:D-fructose-6-phosphate 1-phosphotransferase (EC 2.7.1.90), encoded by SaurJH1_1789 or SaurJH1_2591. KEGG R00764, R02073.

Genes: SaurJH1_2199, SaurJH1_2682, SaurJH1_0815, SaurJH1_1789, SaurJH1_2591, SaurJH1_0740, SaurJH1_2721, SaurJH1_0239, SaurJH1_0241, SaurJH1_2226, SaurJH1_2228, SaurJH1_2113, SaurJH1_2229, SaurJH1_2217, SaurJH1_2722, SaurJH1_0739